Metabolic pathways - Virgibacillus halodenitrificans (part 3 of 7)
KEGG pathway vhl01100
Organism: Virgibacillus halodenitrificans (Prokaryotes > Bacteria > Bacilli > Virgibacillus)
Genes are placed on KEGG's reference pathway by orthology. The organism may not use every step.

Glycine cleavage system (module M00621, complete in this genome)
Step 1: Glycine + Lipoylprotein <=> [Protein]-S8-aminomethyldihydrolipoyllysine + CO2 (R03425, EC 1.4.4.2). Catalysed by glycine cleavage system P protein (glycine dehydrogenase) subunit 1: BME96_09115; glycine cleavage system P protein (glycine dehydrogenase) subunit 2: BME96_09120.
Step 2: [Protein]-S8-aminomethyldihydrolipoyllysine + Tetrahydrofolate <=> Dihydrolipoylprotein + 5,10-Methylenetetrahydrofolate + Ammonia (R04125, EC 2.1.2.10). Catalysed by glycine cleavage system T protein (aminomethyltransferase): BME96_09110.
Step 3: Dihydrolipoylprotein <=> Lipoylprotein. Dihydrolipoylprotein + NAD+ <=> Lipoylprotein + NADH + H+ (R03815, EC 1.8.1.4). Catalysed by dihydrolipoyl dehydrogenase: BME96_09305, BME96_11465.
Step 4: From the substrate of step 2: Glycine + Tetrahydrofolate <=> Ammonia + 5,10-Methylenetetrahydrofolate. Glycine + Tetrahydrofolate + NAD+ <=> 5,10-Methylenetetrahydrofolate + Ammonia + CO2 + NADH + H+ (R01221, EC 1.4.1.27). Catalysed by glycine cleavage system P protein (glycine dehydrogenase) subunit 1: BME96_09115; glycine cleavage system P protein (glycine dehydrogenase) subunit 2: BME96_09120; dihydrolipoyl dehydrogenase: BME96_09305, BME96_11465; glycine cleavage system T protein (aminomethyltransferase): BME96_09110; glycine cleavage system H protein: BME96_12720.

Galactose degradation, Leloir pathway, galactose => alpha-D-glucose-1P (module M00632, complete in this genome)
Step 1: D-Galactose <=> alpha-D-Galactose (R10619, EC 5.1.3.3). Catalysed by aldose 1-epimerase: BME96_16315.
Step 2: alpha-D-Galactose <=> alpha-D-Galactose 1-phosphate. ATP + alpha-D-Galactose <=> ADP + alpha-D-Galactose 1-phosphate (R01092, EC 2.7.1.6). Catalysed by galactokinase: BME96_16295.
Step 3: alpha-D-Galactose 1-phosphate + UDP-glucose <=> UDP-alpha-D-galactose + D-Glucose 1-phosphate. UDP-glucose + alpha-D-Galactose 1-phosphate <=> D-Glucose 1-phosphate + UDP-alpha-D-galactose (R00955, EC 2.7.7.12). Catalysed by UDPglucose--hexose-1-phosphate uridylyltransferase: BME96_16310.
Step 4: UDP-alpha-D-galactose <=> UDP-glucose. UDP-glucose <=> UDP-alpha-D-galactose (R00291, EC 5.1.3.2). Catalysed by UDP-glucose 4-epimerase: BME96_15220, BME96_16305.

Leucine biosynthesis, 2-oxoisovalerate => 2-oxoisocaproate (module M00432, complete in this genome)
Step 1: 3-Methyl-2-oxobutanoic acid + Acetyl-CoA <=> alpha-Isopropylmalate. alpha-Isopropylmalate + CoA <=> Acetyl-CoA + 3-Methyl-2-oxobutanoic acid + H2O (R01213, EC 2.3.3.13). Catalysed by 2-isopropylmalate synthase: BME96_14040.
Step 2: alpha-Isopropylmalate => (2R,3S)-3-Isopropylmalate. alpha-Isopropylmalate <=> 2-Isopropylmaleate + H2O (R03968, EC 4.2.1.33). Catalysed by 3-isopropylmalate/(R)-2-methylmalate dehydratase large subunit: BME96_14030; 3-isopropylmalate/(R)-2-methylmalate dehydratase small subunit: BME96_14025. Then: (2R,3S)-3-Isopropylmalate <=> 2-Isopropylmaleate + H2O (R04001, EC 4.2.1.33). Catalysed by 3-isopropylmalate/(R)-2-methylmalate dehydratase large subunit: BME96_14030; 3-isopropylmalate/(R)-2-methylmalate dehydratase small subunit: BME96_14025.
Step 3: (2R,3S)-3-Isopropylmalate <=> 4-Methyl-2-oxopentanoate. (2R,3S)-3-Isopropylmalate + NAD+ <=> (2S)-2-Isopropyl-3-oxosuccinate + NADH + H+ (R04426, EC 1.1.1.85). Catalysed by 3-isopropylmalate dehydrogenase: BME96_14035. Then: 4-Methyl-2-oxopentanoate + CO2 <=> (2S)-2-Isopropyl-3-oxosuccinate (R01652). Non-enzymatic.

Fatty acid biosynthesis, initiation (module M00082, complete in this genome)
Step 1: Acetyl-CoA <=> Malonyl-CoA. ATP + Acetyl-CoA + HCO3- <=> ADP + Orthophosphate + Malonyl-CoA (R00742, EC 6.4.1.2). Catalysed by acetyl-CoA carboxylase, biotin carboxylase subunit: BME96_09210, BME96_10160; acetyl-CoA carboxylase carboxyl transferase subunit alpha: BME96_07590; acetyl-CoA carboxylase carboxyl transferase subunit beta: BME96_07585; acetyl-CoA carboxylase biotin carboxyl carrier protein: BME96_09205, BME96_10155.
Step 2: Malonyl-CoA <=> Malonyl-[acyl-carrier protein]. Malonyl-CoA + Acyl-carrier protein <=> CoA + Malonyl-[acyl-carrier protein] (R01626, EC 2.3.1.39). Catalysed by [acyl-carrier-protein] S-malonyltransferase: BME96_10930.
Step 3: From the substrate of step 1: Acetyl-CoA <=> Acetyl-[acyl-carrier protein]. Reaction R01624. No gene is listed for this step.
Step 4: Acetyl-[acyl-carrier protein] + Malonyl-[acyl-carrier protein] <=> Acetoacetyl-[acp]. Reaction R04355 (BME96_04685), as in step 1 of module M00083.
- Alternative to steps 3-4: Acetyl-CoA + Malonyl-[acyl-carrier protein] <=> Acetoacetyl-[acp]. Acetyl-CoA + Malonyl-[acyl-carrier protein] <=> Acetoacetyl-[acp] + CoA + CO2 (R10707, EC 2.3.1.180). Catalysed by 3-oxoacyl-[acyl-carrier-protein] synthase III: BME96_04680.

Glycogen biosynthesis, glucose-1P => glycogen/starch (module M00854, complete in this genome)
Step 1: D-Glucose 1-phosphate <=> UDP-glucose. UTP + D-Glucose 1-phosphate <=> Diphosphate + UDP-glucose (R00289, EC 2.7.7.9). Catalysed by UTP--glucose-1-phosphate uridylyltransferase: BME96_16125, BME96_16460.
Step 2: UDP-glucose <=> Amylose. Reaction R00292. No gene is listed for this step.
Step 3: From the substrate of step 1: D-Glucose 1-phosphate <=> ADP-glucose. ATP + D-Glucose 1-phosphate <=> Diphosphate + ADP-glucose (R00948, EC 2.7.7.27). Catalysed by glucose-1-phosphate adenylyltransferase: BME96_05060, BME96_05065.
Step 4: ADP-glucose <=> Amylose. ADP-glucose + Amylose <=> ADP + Amylose (R02421, EC 2.4.1.21). Catalysed by starch synthase: BME96_05070.
Step 5: Amylose <=> Starch (R02110, EC 2.4.1.18). Catalysed by 1,4-alpha-glucan branching enzyme: BME96_05055.

Proline metabolism (module M00972, complete in this genome)
Step 1: L-Ornithine <=> L-Glutamate 5-semialdehyde. L-Ornithine + 2-Oxoglutarate <=> L-Glutamate 5-semialdehyde + L-Glutamate (R00667, EC 2.6.1.13). Catalysed by ornithine--oxo-acid transaminase: BME96_04530.
Step 2: L-Glutamate 5-semialdehyde <=> (S)-1-Pyrroline-5-carboxylate. L-Glutamate 5-semialdehyde <=> (S)-1-Pyrroline-5-carboxylate + H2O (R03314). Non-enzymatic.
Step 3: (S)-1-Pyrroline-5-carboxylate <=> L-Proline. L-Proline + NAD+ <=> (S)-1-Pyrroline-5-carboxylate + NADH + H+ (R01248, EC 1.5.1.2). Catalysed by pyrroline-5-carboxylate reductase: BME96_00110. Alternatively: L-Proline + NADP+ <=> (S)-1-Pyrroline-5-carboxylate + NADPH + H+ (R01251, EC 1.5.1.2). Catalysed by pyrroline-5-carboxylate reductase: BME96_00110.
Step 4: L-Proline <=> (S)-1-Pyrroline-5-carboxylate. L-Proline + Quinone <=> (S)-1-Pyrroline-5-carboxylate + Hydroquinone (R01253, EC 1.5.5.2). Catalysed by proline dehydrogenase: BME96_12745.

Thiamine salvage pathway, HMP/HET => TMP (module M00899, complete in this genome)
Step 1: 5-(2-Hydroxyethyl)-4-methylthiazole <=> 4-Methyl-5-(2-phosphooxyethyl)thiazole. ATP + 5-(2-Hydroxyethyl)-4-methylthiazole <=> ADP + 4-Methyl-5-(2-phosphooxyethyl)thiazole (R04448, EC 2.7.1.50). Catalysed by hydroxyethylthiazole kinase: BME96_01590.
Step 2: New starting compound: 4-Amino-5-hydroxymethyl-2-methylpyrimidine <=> 4-Amino-2-methyl-5-(phosphooxymethyl)pyrimidine. ATP + 4-Amino-5-hydroxymethyl-2-methylpyrimidine <=> ADP + 4-Amino-2-methyl-5-(phosphooxymethyl)pyrimidine (R03471, EC 2.7.1.49). Catalysed by hydroxymethylpyrimidine/phosphomethylpyrimidine kinase: BME96_01595.
Step 3: 4-Amino-2-methyl-5-(phosphooxymethyl)pyrimidine <=> 4-Amino-5-hydroxymethyl-2-methylpyrimidine diphosphate. ATP + 4-Amino-2-methyl-5-(phosphooxymethyl)pyrimidine <=> ADP + 4-Amino-5-hydroxymethyl-2-methylpyrimidine diphosphate (R04509, EC 2.7.4.7). Catalysed by hydroxymethylpyrimidine/phosphomethylpyrimidine kinase: BME96_01595.
Step 4: 4-Amino-5-hydroxymethyl-2-methylpyrimidine diphosphate + 4-Methyl-5-(2-phosphooxyethyl)thiazole <=> Thiamin monophosphate. 4-Amino-5-hydroxymethyl-2-methylpyrimidine diphosphate + 4-Methyl-5-(2-phosphooxyethyl)thiazole <=> Diphosphate + Thiamin monophosphate (R03223, EC 2.5.1.3). Catalysed by thiamine-phosphate pyrophosphorylase: BME96_01585.

C10-C20 isoprenoid biosynthesis, bacteria (module M00364, complete in this genome)
Step 1: Dimethylallyl diphosphate + Isopentenyl diphosphate <=> Geranyl diphosphate. Dimethylallyl diphosphate + Isopentenyl diphosphate <=> Diphosphate + Geranyl diphosphate (R01658, EC 2.5.1.1). Catalysed by geranylgeranyl diphosphate synthase, type II: BME96_09240.
Step 2: Geranyl diphosphate + Isopentenyl diphosphate <=> trans,trans-Farnesyl diphosphate. Geranyl diphosphate + Isopentenyl diphosphate <=> Diphosphate + trans,trans-Farnesyl diphosphate (R02003, EC 2.5.1.10). Catalysed by geranylgeranyl diphosphate synthase, type II: BME96_09240.
Step 3: trans,trans-Farnesyl diphosphate + Isopentenyl diphosphate <=> Geranylgeranyl diphosphate. trans,trans-Farnesyl diphosphate + Isopentenyl diphosphate <=> Diphosphate + Geranylgeranyl diphosphate (R02061, EC 2.5.1.29). Catalysed by geranylgeranyl diphosphate synthase, type II: BME96_09240.

Proline biosynthesis, glutamate => proline (module M00015, complete in this genome)
Step 1: L-Glutamate <=> L-Glutamyl 5-phosphate. ATP + L-Glutamate <=> ADP + L-Glutamyl 5-phosphate (R00239, EC 2.7.2.11). Catalysed by glutamate 5-kinase: BME96_03740.
Step 2: L-Glutamyl 5-phosphate <=> L-Glutamate 5-semialdehyde. L-Glutamate 5-semialdehyde + Orthophosphate + NADP+ <=> L-Glutamyl 5-phosphate + NADPH + H+ (R03313, EC 1.2.1.41). Catalysed by glutamate-5-semialdehyde dehydrogenase: BME96_03745.
Step 3: L-Glutamate 5-semialdehyde <=> (S)-1-Pyrroline-5-carboxylate. L-Glutamate 5-semialdehyde <=> (S)-1-Pyrroline-5-carboxylate + H2O (R03314). Non-enzymatic.
Step 4: (S)-1-Pyrroline-5-carboxylate <=> L-Proline. Reaction R01251 (BME96_00110), as in step 3 of module M00972.

Betaine biosynthesis, choline => betaine (module M00555, complete in this genome)
Step 1: Choline <=> Betaine aldehyde. Choline + Acceptor <=> Betaine aldehyde + Reduced acceptor (R01025, EC 1.1.99.1). Catalysed by choline dehydrogenase: BME96_18545.
Step 2: Betaine aldehyde <=> Betaine. Betaine aldehyde + NAD+ + H2O <=> Betaine + NADH + 2 H+ (R02565, EC 1.2.1.8). Catalysed by betaine-aldehyde dehydrogenase: BME96_18540. Alternatively: Betaine aldehyde + NADP+ + H2O <=> Betaine + NADPH + 2 H+ (R02566, EC 1.2.1.8). Catalysed by betaine-aldehyde dehydrogenase: BME96_18540.

Arginine biosynthesis, ornithine => arginine (module M00844, complete in this genome)
Step 1: Carbamoyl phosphate + L-Ornithine <=> L-Citrulline. Carbamoyl phosphate + L-Ornithine <=> Orthophosphate + L-Citrulline (R01398, EC 2.1.3.3). Catalysed by ornithine carbamoyltransferase: BME96_01490.
Step 2: L-Citrulline + L-Aspartate <=> N-(L-Arginino)succinate. ATP + L-Citrulline + L-Aspartate <=> AMP + Diphosphate + N-(L-Arginino)succinate (R01954, EC 6.3.4.5). Catalysed by argininosuccinate synthase: BME96_17690.
Step 3: N-(L-Arginino)succinate <=> L-Arginine + Fumarate. N-(L-Arginino)succinate <=> Fumarate + L-Arginine (R01086, EC 4.3.2.1). Catalysed by argininosuccinate lyase: BME96_16205, BME96_17685.

Lipoic acid biosynthesis, animals and bacteria, octanoyl-ACP => dihydrolipoyl-H => dihydrolipoyl-E2 (module M00883, complete in this genome)
Step 1: Octanoyl-[acp] <=> [Glycine cleavage system H]-N6-octanoyl-L-lysine. Octanoyl-[acp] + Glycine cleavage system H <=> [Glycine cleavage system H]-N6-octanoyl-L-lysine + Acyl-carrier protein (R12428, EC 2.3.1.181). Catalysed by lipoyl(octanoyl) transferase: BME96_01730.
Step 2: [Glycine cleavage system H]-N6-octanoyl-L-lysine <=> Dihydrolipoylprotein. [Glycine cleavage system H]-N6-octanoyl-L-lysine + [Fe-S] cluster scaffold protein carrying a [4Fe-4S]2+ cluster + 2 S-Adenosyl-L-methionine + 2 Reduced [2Fe-2S] ferredoxin + 8 H+ <=> Dihydrolipoylprotein + [Fe-S] cluster scaffold protein + 2 Hydrogen sulfide + 4 Fe2+ + 2 L-Methionine + 2 5'-Deoxyadenosine + 2 Oxidized [2Fe-2S] ferredoxin (R12424, EC 2.8.1.8). Catalysed by lipoyl synthase: BME96_01725.
Step 3: Dihydrolipoylprotein <=> Enzyme N6-(dihydrolipoyl)lysine. Dihydrolipoylprotein + Lipoyl-carrier protein E2 <=> Glycine cleavage system H + Enzyme N6-(dihydrolipoyl)lysine (R12432, EC 2.3.1.204). Catalysed by lipoyl-[GcvH]:protein N-lipoyltransferase: BME96_17025.

Cysteine biosynthesis, serine => cysteine (module M00021, complete in this genome)
Step 1: L-Serine <=> O-Acetyl-L-serine. L-Serine + Acetyl-CoA <=> O-Acetyl-L-serine + CoA (R00586, EC 2.3.1.30). Catalysed by serine O-acetyltransferase: BME96_00615.
Step 2: O-Acetyl-L-serine + Hydrogen sulfide <=> L-Cysteine. O-Acetyl-L-serine + Hydrogen sulfide <=> L-Cysteine + Acetate (R00897, EC 2.5.1.47). Catalysed by cysteine synthase: BME96_00470, BME96_10120.

Phosphate acetyltransferase-acetate kinase pathway, acetyl-CoA => acetate (module M00579, complete in this genome)
Step 1: Acetyl-CoA <=> Acetyl phosphate. Acetyl-CoA + Orthophosphate <=> CoA + Acetyl phosphate (R00230, EC 2.3.1.8). Catalysed by phosphate acetyltransferase: BME96_17030.
Step 2: Acetyl phosphate <=> Acetate. ATP + Acetate <=> ADP + Acetyl phosphate (R00315, EC 2.7.2.1). Catalysed by acetate kinase: BME96_07435.

beta-Oxidation (module M00087, partly present)
Step 1: Palmitoyl-CoA <=> trans-Hexadec-2-enoyl-CoA. Reaction R01279. No gene is listed for this step.
Step 2: trans-Hexadec-2-enoyl-CoA <=> (S)-3-Hydroxyhexadecanoyl-CoA. (S)-3-Hydroxyhexadecanoyl-CoA <=> trans-Hexadec-2-enoyl-CoA + H2O (R04738, EC 4.2.1.17). Catalysed by enoyl-CoA hydratase: BME96_07825.
Step 3: (S)-3-Hydroxyhexadecanoyl-CoA <=> 3-Oxopalmitoyl-CoA. (S)-3-Hydroxyhexadecanoyl-CoA + NAD+ <=> 3-Oxopalmitoyl-CoA + NADH + H+ (R04737, EC 1.1.1.35). Catalysed by 3-hydroxyacyl-CoA dehydrogenase: BME96_12740.
Step 4: 3-Oxopalmitoyl-CoA <=> Tetradecanoyl-CoA + Acetyl-CoA. Tetradecanoyl-CoA + Acetyl-CoA <=> CoA + 3-Oxopalmitoyl-CoA (R03991, EC 2.3.1.16). Catalysed by acetyl-CoA acyltransferase: BME96_02225, BME96_12735.
Step 5: Tetradecanoyl-CoA <=> trans-Tetradec-2-enoyl-CoA. Reaction R03990. No gene is listed for this step.
Step 6: trans-Tetradec-2-enoyl-CoA <=> (S)-3-Hydroxytetradecanoyl-CoA. (S)-3-Hydroxytetradecanoyl-CoA <=> trans-Tetradec-2-enoyl-CoA + H2O (R04740, EC 4.2.1.17). Catalysed by enoyl-CoA hydratase: BME96_07825.
Step 7: (S)-3-Hydroxytetradecanoyl-CoA <=> 3-Oxotetradecanoyl-CoA. (S)-3-Hydroxytetradecanoyl-CoA + NAD+ <=> 3-Oxotetradecanoyl-CoA + NADH (R04739, EC 1.1.1.35). Catalysed by 3-hydroxyacyl-CoA dehydrogenase: BME96_12740.
Step 8: 3-Oxotetradecanoyl-CoA <=> Lauroyl-CoA + Acetyl-CoA. Lauroyl-CoA + Acetyl-CoA <=> CoA + 3-Oxotetradecanoyl-CoA (R03858, EC 2.3.1.16). Catalysed by acetyl-CoA acyltransferase: BME96_02225, BME96_12735.
Step 9: Lauroyl-CoA <=> 2-trans-Dodecenoyl-CoA. Reaction R03857. No gene is listed for this step.
Step 10: 2-trans-Dodecenoyl-CoA <=> (S)-3-Hydroxydodecanoyl-CoA. (S)-3-Hydroxydodecanoyl-CoA <=> 2-trans-Dodecenoyl-CoA + H2O (R04170, EC 4.2.1.17). Catalysed by enoyl-CoA hydratase: BME96_07825.
Step 11: (S)-3-Hydroxydodecanoyl-CoA <=> 3-Oxododecanoyl-CoA. (S)-3-Hydroxydodecanoyl-CoA + NAD+ <=> 3-Oxododecanoyl-CoA + NADH + H+ (R04741, EC 1.1.1.35). Catalysed by 3-hydroxyacyl-CoA dehydrogenase: BME96_12740.
Step 12: 3-Oxododecanoyl-CoA <=> Decanoyl-CoA + Acetyl-CoA. Decanoyl-CoA + Acetyl-CoA <=> CoA + 3-Oxododecanoyl-CoA (R04742, EC 2.3.1.16). Catalysed by acetyl-CoA acyltransferase: BME96_02225, BME96_12735.
Step 13: Decanoyl-CoA <=> trans-Dec-2-enoyl-CoA. Reaction R04754. No gene is listed for this step.
Step 14: trans-Dec-2-enoyl-CoA <=> (S)-Hydroxydecanoyl-CoA. (S)-Hydroxydecanoyl-CoA <=> trans-Dec-2-enoyl-CoA + H2O (R04744, EC 4.2.1.17). Catalysed by enoyl-CoA hydratase: BME96_07825.
Step 15: (S)-Hydroxydecanoyl-CoA <=> 3-Oxodecanoyl-CoA. (S)-Hydroxydecanoyl-CoA + NAD+ <=> 3-Oxodecanoyl-CoA + NADH + H+ (R04743, EC 1.1.1.35). Catalysed by 3-hydroxyacyl-CoA dehydrogenase: BME96_12740.
Step 16: 3-Oxodecanoyl-CoA <=> Octanoyl-CoA + Acetyl-CoA. Octanoyl-CoA + Acetyl-CoA <=> CoA + 3-Oxodecanoyl-CoA (R03778, EC 2.3.1.16). Catalysed by acetyl-CoA acyltransferase: BME96_02225, BME96_12735.
Step 17: Octanoyl-CoA <=> trans-Oct-2-enoyl-CoA. Reaction R03777. No gene is listed for this step.
Step 18: trans-Oct-2-enoyl-CoA <=> (S)-3-Hydroxyoctanoyl-CoA. (S)-3-Hydroxyoctanoyl-CoA <=> trans-Oct-2-enoyl-CoA + H2O (R04746, EC 4.2.1.17). Catalysed by enoyl-CoA hydratase: BME96_07825.
Step 19: (S)-3-Hydroxyoctanoyl-CoA <=> 3-Oxooctanoyl-CoA. (S)-3-Hydroxyoctanoyl-CoA + NAD+ <=> 3-Oxooctanoyl-CoA + NADH + H+ (R04745, EC 1.1.1.35). Catalysed by 3-hydroxyacyl-CoA dehydrogenase: BME96_12740.
Step 20: 3-Oxooctanoyl-CoA <=> Hexanoyl-CoA + Acetyl-CoA. Hexanoyl-CoA + Acetyl-CoA <=> CoA + 3-Oxooctanoyl-CoA (R04747, EC 2.3.1.16). Catalysed by acetyl-CoA acyltransferase: BME96_02225, BME96_12735.
Step 21: Hexanoyl-CoA <=> trans-Hex-2-enoyl-CoA. Hexanoyl-CoA + FAD <=> trans-Hex-2-enoyl-CoA + FADH2 (R04751, EC 1.3.8.1). Catalysed by butyryl-CoA dehydrogenase: BME96_16960.
Step 22: trans-Hex-2-enoyl-CoA <=> (S)-Hydroxyhexanoyl-CoA. Reaction R04749. No gene is listed for this step.
Step 23: (S)-Hydroxyhexanoyl-CoA <=> 3-Oxohexanoyl-CoA. (S)-Hydroxyhexanoyl-CoA + NAD+ <=> 3-Oxohexanoyl-CoA + NADH + H+ (R04748, EC 1.1.1.35). Catalysed by 3-hydroxyacyl-CoA dehydrogenase: BME96_12740.
Step 24: 3-Oxohexanoyl-CoA <=> Butanoyl-CoA + Acetyl-CoA. Acetyl-CoA + Butanoyl-CoA <=> CoA + 3-Oxohexanoyl-CoA (R01177, EC 2.3.1.16, 2.3.1.9). Catalysed by acetyl-CoA C-acetyltransferase: BME96_16975; acetyl-CoA acyltransferase: BME96_02225, BME96_12735.
Step 25: Butanoyl-CoA <=> Crotonoyl-CoA. Butanoyl-CoA + FAD <=> FADH2 + Crotonoyl-CoA (R01175, EC 1.3.8.1). Catalysed by butyryl-CoA dehydrogenase: BME96_16960.
Step 26: Crotonoyl-CoA <=> (S)-3-Hydroxybutanoyl-CoA. (S)-3-Hydroxybutanoyl-CoA <=> Crotonoyl-CoA + H2O (R03026, EC 4.2.1.150, 4.2.1.17). Catalysed by short-chain-enoyl-CoA hydratase: BME96_10150; enoyl-CoA hydratase: BME96_07825.
Step 27: (S)-3-Hydroxybutanoyl-CoA <=> Acetoacetyl-CoA. (S)-3-Hydroxybutanoyl-CoA + NAD+ <=> Acetoacetyl-CoA + NADH + H+ (R01975, EC 1.1.1.35). Catalysed by 3-hydroxyacyl-CoA dehydrogenase: BME96_12740.
Step 28: Acetoacetyl-CoA <=> Acetyl-CoA. 2 Acetyl-CoA <=> CoA + Acetoacetyl-CoA (R00238, EC 2.3.1.16, 2.3.1.9). Catalysed by acetyl-CoA C-acetyltransferase: BME96_16975; acetyl-CoA acyltransferase: BME96_02225, BME96_12735.

Lysine biosynthesis, succinyl-DAP pathway, aspartate => lysine (module M00016, partly present)
Step 1: L-Aspartate <=> 4-Phospho-L-aspartate. Reaction R00480 (BME96_09275, BME96_10485), as in step 1 of module M00525.
Step 2: 4-Phospho-L-aspartate <=> L-Aspartate 4-semialdehyde. Reaction R02291 (BME96_10490), as in step 2 of module M00525.
Step 3: L-Aspartate 4-semialdehyde <=> (2S,4S)-4-Hydroxy-2,3,4,5-tetrahydrodipicolinate. Reaction R10147 (BME96_10480, BME96_15650, BME96_18305), as in step 3 of module M00525.
Step 4: (2S,4S)-4-Hydroxy-2,3,4,5-tetrahydrodipicolinate <=> 2,3,4,5-Tetrahydrodipicolinate. Reaction R04198 (BME96_09825), as in step 4 of module M00525. Alternatively: Reaction R04199 (BME96_09825), as in step 4 of module M00525.
Step 5: 2,3,4,5-Tetrahydrodipicolinate <=> N-Succinyl-2-L-amino-6-oxoheptanedioate. Reaction R04365. No gene is listed for this step.
Step 6: N-Succinyl-2-L-amino-6-oxoheptanedioate <=> N-Succinyl-LL-2,6-diaminoheptanedioate. N-Succinyl-LL-2,6-diaminoheptanedioate + 2-Oxoglutarate <=> N-Succinyl-2-L-amino-6-oxoheptanedioate + L-Glutamate (R04475, EC 2.6.1.17). Catalysed by acetylornithine/N-succinyldiaminopimelate aminotransferase: BME96_03965.
Step 7: N-Succinyl-LL-2,6-diaminoheptanedioate <=> LL-2,6-Diaminoheptanedioate. N-Succinyl-LL-2,6-diaminoheptanedioate + H2O <=> Succinate + LL-2,6-Diaminoheptanedioate (R02734, EC 3.5.1.18). Catalysed by succinyl-diaminopimelate desuccinylase: BME96_02885.
Step 8: LL-2,6-Diaminoheptanedioate <=> meso-2,6-Diaminoheptanedioate. Reaction R02735 (BME96_12285), as in step 8 of module M00525.
Step 9: meso-2,6-Diaminoheptanedioate <=> L-Lysine. Reaction R00451 (BME96_09490), as in step 9 of module M00525.

Heme biosynthesis, plants and bacteria, glutamate => heme (module M00121, partly present)
Step 1: L-Glutamate <=> L-Glutamyl-tRNA(Glu). tRNA(Glu) + L-Glutamate + ATP <=> L-Glutamyl-tRNA(Glu) + Diphosphate + AMP (R05578, EC 6.1.1.24). Catalysed by nondiscriminating glutamyl-tRNA synthetase: BME96_00610.
Step 2: L-Glutamyl-tRNA(Glu) <=> (S)-4-Amino-5-oxopentanoate. Reaction R04109 (BME96_07970), as in step 1 of module M00926.
Step 3: (S)-4-Amino-5-oxopentanoate <=> 5-Aminolevulinate. Reaction R02272 (BME96_03275, BME96_07995), as in step 2 of module M00926.
Step 4: 5-Aminolevulinate <=> Porphobilinogen. Reaction R00036 (BME96_07990), as in step 3 of module M00926.
Step 5: Porphobilinogen <=> Hydroxymethylbilane. Reaction R00084 (BME96_07980), as in step 4 of module M00926.
Step 6: Hydroxymethylbilane <=> Uroporphyrinogen III. Reaction R03165 (BME96_07985), as in step 5 of module M00926.
Step 7: Uroporphyrinogen III <=> Coproporphyrinogen III. Reaction R03197 (BME96_04405), as in step 6 of module M00926.
Step 8: Coproporphyrinogen III <=> Protoporphyrinogen IX. Reaction R03220 or R06895. No gene is listed for this step.
Step 9: Protoporphyrinogen IX <=> Protoporphyrin. Protoporphyrinogen IX + 3 Oxygen <=> Protoporphyrin + 3 Hydrogen peroxide (R03222, EC 1.3.3.4). Catalysed by protoporphyrinogen/coproporphyrinogen III oxidase: BME96_04415.
Step 10: Protoporphyrin <=> Heme. Protoporphyrin + Fe2+ <=> Heme + 2 H+ (R00310, EC 4.98.1.1). Catalysed by protoporphyrin/coproporphyrin ferrochelatase: BME96_04410.

Reductive citrate cycle (Arnon-Buchanan cycle) (module M00173, partly present)
Step 1: Acetyl-CoA <=> Pyruvate. Reaction R01196 or R10866. No gene is listed for this step.
Step 2: Pyruvate <=> Phosphoenolpyruvate. Reaction R00199 or R00206. No gene is listed for this step.
Step 3: Phosphoenolpyruvate <=> Oxaloacetate. Orthophosphate + Oxaloacetate <=> H2O + Phosphoenolpyruvate + CO2 (R00345, EC 4.1.1.31). Catalysed by phosphoenolpyruvate carboxylase: BME96_18445.
- Alternative to steps 2-3: Pyruvate <=> Oxaloacetate. ATP + Pyruvate + HCO3- <=> ADP + Orthophosphate + Oxaloacetate (R00344, EC 6.4.1.1). Catalysed by pyruvate carboxylase: BME96_11385.
Step 4: Oxaloacetate <=> (S)-Malate. Reaction R00342 (BME96_07625), as in step 10 of module M00009.
Step 5: (S)-Malate <=> Fumarate. Reaction R01082 (BME96_04205), as in step 9 of module M00009.
Step 6: Fumarate <=> Succinate. Reaction R02164 (BME96_07860, BME96_07865, BME96_07855), as in step 8 of module M00009.
Step 7: Succinate <=> Succinyl-CoA. Reaction R00405 (BME96_10825, BME96_10830), as in step 7 of module M00009.
Step 8: Succinyl-CoA <=> 2-Oxoglutarate. Reaction R01197. No gene is listed for this step.
Step 9: 2-Oxoglutarate <=> Isocitrate. Reaction R00267 (BME96_07620), as in step 3 of module M00009.
Step 10: Isocitrate <=> cis-Aconitate. Reaction R01900 (BME96_10240, BME96_11765), as in step 2 of module M00009.
Step 11: cis-Aconitate <=> Citrate. Reaction R01325 (BME96_10240, BME96_11765), as in step 2 of module M00009.
Step 12: Citrate <=> (3S)-Citryl-CoA. Reaction R01322. No gene is listed for this step.
Step 13: (3S)-Citryl-CoA <=> Oxaloacetate + Acetyl-CoA. Reaction R00354. No gene is listed for this step.

Pimeloyl-ACP biosynthesis, BioC-BioH pathway, malonyl-ACP => pimeloyl-ACP (module M00572, partly present)
Step 1: Malonyl-[acyl-carrier protein] <=> Malonyl-[acp] methyl ester. Reaction R09543. No gene is listed for this step.
Step 2: Malonyl-[acp] methyl ester <=> 3-Ketoglutaryl-[acp] methyl ester. Malonyl-[acp] methyl ester + Malonyl-[acyl-carrier protein] <=> 3-Ketoglutaryl-[acp] methyl ester + CO2 + Acyl-carrier protein (R10115, EC 2.3.1.179). Catalysed by 3-oxoacyl-[acyl-carrier-protein] synthase II: BME96_04685.
Step 3: 3-Ketoglutaryl-[acp] methyl ester <=> 3-Hydroxyglutaryl-[acp] methyl ester. 3-Ketoglutaryl-[acp] methyl ester + NADPH + H+ <=> 3-Hydroxyglutaryl-[acp] methyl ester + NADP+ (R10116, EC 1.1.1.100). Catalysed by 3-oxoacyl-[acyl-carrier protein] reductase: BME96_10425, BME96_10925, BME96_14975, BME96_18400.
Step 4: 3-Hydroxyglutaryl-[acp] methyl ester <=> Enoylglutaryl-[acp] methyl ester. 3-Hydroxyglutaryl-[acp] methyl ester <=> Enoylglutaryl-[acp] methyl ester + H2O (R10117, EC 4.2.1.59). Catalysed by 3-hydroxyacyl-[acyl-carrier-protein] dehydratase: BME96_16660.
Step 5: Enoylglutaryl-[acp] methyl ester <=> Glutaryl-[acp] methyl ester. Enoylglutaryl-[acp] methyl ester + NADPH + H+ <=> Glutaryl-[acp] methyl ester + NADP+ (R10118, EC 1.3.1.10). Catalysed by enoyl-[acyl-carrier protein] reductase I: BME96_01145.
Step 6: Glutaryl-[acp] methyl ester <=> 3-Ketopimeloyl-[acp] methyl ester. Glutaryl-[acp] methyl ester + Malonyl-[acyl-carrier protein] <=> 3-Ketopimeloyl-[acp] methyl ester + CO2 + Acyl-carrier protein (R10119, EC 2.3.1.179). Catalysed by 3-oxoacyl-[acyl-carrier-protein] synthase II: BME96_04685.
Step 7: 3-Ketopimeloyl-[acp] methyl ester <=> 3-Hydroxypimeloyl-[acp] methyl ester. 3-Ketopimeloyl-[acp] methyl ester + NADPH + H+ <=> 3-Hydroxypimeloyl-[acp] methyl ester + NADP+ (R10120, EC 1.1.1.100). Catalysed by 3-oxoacyl-[acyl-carrier protein] reductase: BME96_10425, BME96_10925, BME96_14975, BME96_18400.
Step 8: 3-Hydroxypimeloyl-[acp] methyl ester <=> Enoylpimeloyl-[acp] methyl ester. 3-Hydroxypimeloyl-[acp] methyl ester <=> Enoylpimeloyl-[acp] methyl ester + H2O (R10121, EC 4.2.1.59). Catalysed by 3-hydroxyacyl-[acyl-carrier-protein] dehydratase: BME96_16660.
Step 9: Enoylpimeloyl-[acp] methyl ester <=> Pimeloyl-[acyl-carrier protein] methyl ester. Enoylpimeloyl-[acp] methyl ester + NADPH + H+ <=> Pimeloyl-[acyl-carrier protein] methyl ester + NADP+ (R10122, EC 1.3.1.10). Catalysed by enoyl-[acyl-carrier protein] reductase I: BME96_01145.
Step 10: Pimeloyl-[acyl-carrier protein] methyl ester <=> Pimeloyl-[acyl-carrier protein]. Reaction R09725. No gene is listed for this step.

Thiamine biosynthesis, prokaryotes, AIR (+ DXP/glycine) => TMP/TPP (module M00895, partly present)
Step 1: Sulfur-carrier protein <=> Adenylyl-[sulfur-carrier protein]. Sulfur-carrier protein + ATP <=> Adenylyl-[sulfur-carrier protein] + Diphosphate (R07459, EC 2.7.7.73). Catalysed by sulfur carrier protein ThiS adenylyltransferase: BME96_15090.
Step 2: Adenylyl-[sulfur-carrier protein] <=> Thiocarboxy-[sulfur-carrier protein]. [Enzyme]-S-sulfanylcysteine + Adenylyl-[sulfur-carrier protein] + Reduced acceptor <=> AMP + Thiocarboxy-[sulfur-carrier protein] + [Enzyme]-cysteine + Acceptor (R07461, EC 2.8.1.4). Catalysed by tRNA uracil 4-sulfurtransferase: BME96_07400.
Step 3: New starting compound: Glycine <=> Iminoglycine. Glycine + Oxygen <=> Iminoglycine + Hydrogen peroxide (R07463, EC 1.4.3.19). Catalysed by glycine oxidase: BME96_15100.
Step 4: 1-Deoxy-D-xylulose 5-phosphate + Iminoglycine + Thiocarboxy-[sulfur-carrier protein] <=> 2-[(2R,5Z)-2-Carboxy-4-methylthiazol-5(2H)-ylidene]ethyl phosphate. 1-Deoxy-D-xylulose 5-phosphate + Iminoglycine + Thiocarboxy-[sulfur-carrier protein] <=> 2-[(2R,5Z)-2-Carboxy-4-methylthiazol-5(2H)-ylidene]ethyl phosphate + Sulfur-carrier protein + 2 H2O (R10247, EC 2.8.1.10). Catalysed by thiazole synthase: BME96_15095.
Step 5: 2-[(2R,5Z)-2-Carboxy-4-methylthiazol-5(2H)-ylidene]ethyl phosphate <=> 2-(2-Carboxy-4-methylthiazol-5-yl)ethyl phosphate (R09977, EC 5.3.99.10). Catalysed by thiazole tautomerase (transcriptional regulator TenI): BME96_15105.
Step 6: New starting compound: Aminoimidazole ribotide <=> 4-Amino-2-methyl-5-(phosphooxymethyl)pyrimidine. Reaction R03472. No gene is listed for this step.
Step 7: 4-Amino-2-methyl-5-(phosphooxymethyl)pyrimidine <=> 4-Amino-5-hydroxymethyl-2-methylpyrimidine diphosphate. Reaction R04509 (BME96_01595), as in step 3 of module M00899.
Step 8: 4-Amino-5-hydroxymethyl-2-methylpyrimidine diphosphate + 2-(2-Carboxy-4-methylthiazol-5-yl)ethyl phosphate <=> Thiamin monophosphate. 4-Amino-5-hydroxymethyl-2-methylpyrimidine diphosphate + 2-(2-Carboxy-4-methylthiazol-5-yl)ethyl phosphate <=> Thiamin monophosphate + Diphosphate + CO2 (R10712, EC 2.5.1.3). Catalysed by thiamine-phosphate pyrophosphorylase: BME96_01585.
Step 9: Thiamin monophosphate <=> Thiamin diphosphate. ATP + Thiamin monophosphate <=> ADP + Thiamin diphosphate (R00617, EC 2.7.4.16). Catalysed by thiamine-monophosphate kinase: BME96_02490.

Methionine biosynthesis, aspartate => homoserine => methionine (module M00017, partly present)
Step 1: L-Aspartate <=> 4-Phospho-L-aspartate. Reaction R00480 (BME96_09275, BME96_10485), as in step 1 of module M00525.
Step 2: 4-Phospho-L-aspartate <=> L-Aspartate 4-semialdehyde. Reaction R02291 (BME96_10490), as in step 2 of module M00525.
Step 3: L-Aspartate 4-semialdehyde <=> L-Homoserine. Reaction R01773 (BME96_01505), as in step 3 of module M00018. Alternatively: Reaction R01775 (BME96_01505), as in step 3 of module M00018.
Step 4: L-Homoserine <=> O-Succinyl-L-homoserine. Succinyl-CoA + L-Homoserine <=> CoA + O-Succinyl-L-homoserine (R01777, EC 2.3.1.46). Catalysed by homoserine O-succinyltransferase/O-acetyltransferase: BME96_18295.
Step 5: O-Succinyl-L-homoserine <=> L-Cystathionine. Reaction R03260. No gene is listed for this step.
Step 6: From the product of step 3: L-Homoserine <=> O-Phospho-L-homoserine. Reaction R01771 (BME96_01495), as in step 4 of module M00018.
Step 7: O-Phospho-L-homoserine <=> L-Cystathionine. Reaction R13363. No gene is listed for this step.
Step 8: L-Cystathionine <=> L-Homocysteine. L-Cystathionine + H2O <=> L-Homocysteine + Ammonia + Pyruvate (R01286, EC 4.4.1.13). Catalysed by cysteine-S-conjugate beta-lyase: BME96_12225.
Step 9: L-Homocysteine <=> L-Methionine. Reaction R00946 or R04405. No gene is listed for this step.

Methylcitrate cycle (module M00982, partly present)
Step 1: Oxaloacetate + Propanoyl-CoA <=> 2-Methylcitrate. 2-Methylcitrate + CoA <=> Propanoyl-CoA + Oxaloacetate + H2O (R00931, EC 2.3.3.5). Catalysed by 2-methylcitrate synthase: BME96_07615.
Step 2: 2-Methylcitrate <=> 2-Methyl-trans-aconitate. Reaction R11263. No gene is listed for this step.
Step 3: 2-Methyl-trans-aconitate <=> (Z)-But-2-ene-1,2,3-tricarboxylate. Reaction R11264. No gene is listed for this step.
Step 4: (Z)-But-2-ene-1,2,3-tricarboxylate <=> (2S,3R)-3-Hydroxybutane-1,2,3-tricarboxylate. (2S,3R)-3-Hydroxybutane-1,2,3-tricarboxylate <=> (Z)-But-2-ene-1,2,3-tricarboxylate + H2O (R04425, EC 4.2.1.99). Catalysed by aconitate hydratase A / 2-methylisocitrate dehydratase: BME96_10240, BME96_11765.
Step 5: (2S,3R)-3-Hydroxybutane-1,2,3-tricarboxylate <=> Succinate. (2S,3R)-3-Hydroxybutane-1,2,3-tricarboxylate <=> Pyruvate + Succinate (R00409, EC 4.1.3.30). Catalysed by isocitrate/methylisocitrate lyase: BME96_12805.
Step 6: Succinate <=> Fumarate. Reaction R02164 (BME96_07860, BME96_07865, BME96_07855), as in step 8 of module M00009.
Step 7: Fumarate <=> (S)-Malate. Reaction R01082 (BME96_04205), as in step 9 of module M00009.
Step 8: (S)-Malate <=> Oxaloacetate. Reaction R00342 (BME96_07625), as in step 10 of module M00009. Alternatively: Reaction R00361 (BME96_05115), as in step 10 of module M00009.

De novo pyrimidine biosynthesis, glutamine (+ PRPP) => UMP (module M00051, partly present)
Step 1: L-Glutamine <=> Carbamoyl phosphate. 2 ATP + L-Glutamine + HCO3- + H2O <=> 2 ADP + Orthophosphate + L-Glutamate + Carbamoyl phosphate (R00575, EC 6.3.5.5). Catalysed by carbamoyl-phosphate synthase large subunit: BME96_03970, BME96_11085; carbamoyl-phosphate synthase small subunit: BME96_11090.
Step 2: Carbamoyl phosphate <=> N-Carbamoyl-L-aspartate. Carbamoyl phosphate + L-Aspartate <=> Orthophosphate + N-Carbamoyl-L-aspartate (R01397, EC 2.1.3.2). Catalysed by aspartate carbamoyltransferase catalytic subunit: BME96_11100.
Step 3: N-Carbamoyl-L-aspartate <=> (S)-Dihydroorotate. (S)-Dihydroorotate + H2O <=> N-Carbamoyl-L-aspartate (R01993, EC 3.5.2.3). Catalysed by dihydroorotase: BME96_11095.
Step 4: (S)-Dihydroorotate <=> Orotate. (S)-Dihydroorotate + NAD+ <=> Orotate + H+ + NADH (R01869, EC 1.3.1.14). Catalysed by dihydroorotate dehydrogenase electron transfer subunit: BME96_11080; dihydroorotate dehydrogenase (NAD+) catalytic subunit: BME96_11075.
Step 5: Orotate + 5-Phospho-alpha-D-ribose 1-diphosphate <=> Orotidine 5'-phosphate. Orotidine 5'-phosphate + Diphosphate <=> Orotate + 5-Phospho-alpha-D-ribose 1-diphosphate (R01870, EC 2.4.2.10). Catalysed by orotate phosphoribosyltransferase: BME96_11065.
Step 6: Orotidine 5'-phosphate <=> UMP. Orotidine 5'-phosphate <=> UMP + CO2 (R00965, EC 4.1.1.23). Catalysed by orotidine-5'-phosphate decarboxylase: BME96_11070.
